One subsystem of iCBI665 (maranasgroup/iCTH669), a genome-scale metabolic model of an organism or community that the file does not name: 12 reactions and 12 genes.
The model file names no subsystems; reactions are grouped by the subsystem or pathway that their identifiers have in BiGG, VMH, KEGG or MetaCyc, so a group may be only a fragment of its pathway.

1. 3-isopropylmalate dehydratase, EC 4.2.1.33
   3 Isopropylmalate <-> 2 Isopropylmaleate + H2O  (cytosol_0)
   Genes: CLO1313_RS14655_CDS_1 [CLO1313_RS14655] or CLO1313_RS14650_CDS_1 [CLO1313_RS14650]

2. 2-isopropylmalate hydratase, EC 4.2.1.33
   2 Isopropylmalate <-> 2 Isopropylmaleate + H2O  (cytosol_0)
   Genes: CLO1313_RS14655_CDS_1 [CLO1313_RS14655] or CLO1313_RS14650_CDS_1 [CLO1313_RS14650]

3. 3-isopropylmalate dehydrogenase, EC 1.1.1.85
   3 Isopropylmalate + NAD <-> 2 isopropyl 3 oxosuccinate + H plus + NADH  (cytosol_0)
   Genes: CLO1313_RS14645_CDS_1 [CLO1313_RS14645]

4. 2-Oxo-4-methyl-3-carboxypentanoate decarboxylation, EC 1.1.1.85
   2 isopropyl 3 oxosuccinate + H plus -> 4MOP + CO2  (cytosol_0)
   Genes: CLO1313_RS14645_CDS_1 [CLO1313_RS14645]

5. Leucine transaminase, EC 2.6.1.6, 2.6.1.42, 2.6.1.67
   4MOP + L Glutamate -> 2 Oxoglutarate + L Leucine  (cytosol_0)
   Genes: CLO1313_RS06910_CDS_1 [CLO1313_RS06910]

6. Valine transaminase, EC 2.6.1.6, 2.6.1.42
   2 Oxoglutarate + L Valine <-> 3 Methyl 2 oxobutanoate + L Glutamate  (cytosol_0)
   Genes: CLO1313_RS06910_CDS_1 [CLO1313_RS06910]

7. 2-isopropylmalate synthase, EC 2.3.3.13
   3 Methyl 2 oxobutanoate + Acetyl CoA + H2O -> 2 Isopropylmalate + CoA + H plus  (cytosol_0)
   Genes: CLO1313_RS04395_CDS_1 [CLO1313_RS04395] or CLO1313_RS00545_CDS_1 [CLO1313_RS00545] or CLO1313_RS03665_CDS_1 [CLO1313_RS03665]

8. Acetolactate synthase, EC 2.2.1.6
   H plus + 2 Pyruvate -> ALCTT + CO2  (cytosol_0)
   Genes: (CLO1313_RS00530_CDS_1 [CLO1313_RS00530] and CLO1313_RS00535_CDS_1 [CLO1313_RS00535]) or CLO1313_RS01575_CDS_1 [CLO1313_RS01575]

9. Ketol-acid reductoisomerase (2,3-dihydroxy-3-methylbutanoate), EC 1.1.1.86
   ALCTT + H plus + NADPH -> 2 3 Dihydroxy isovalerate + NADP  (cytosol_0)
   Genes: CLO1313_RS00540_CDS_1 [CLO1313_RS00540]

10. Dihydroxy-acid dehydratase (2,3-dihydroxy-3-methylbutanoate), EC 4.2.1.9
   2 3 Dihydroxy isovalerate -> 3 Methyl 2 oxobutanoate + H2O  (cytosol_0)
   Genes: CLO1313_RS01570_CDS_1 [CLO1313_RS01570]

11. Isoleucine transaminase, EC 2.6.1.42
   2 Oxoglutarate + L Isoleucine <-> 3MOP + L Glutamate  (cytosol_0)
   Genes: CLO1313_RS06910_CDS_1 [CLO1313_RS06910]

12. Dihydroxy acid dehydratase  2 3 dihydroxy 3 methylpentanoate, EC 4.2.1.9
   2 3 Dihydroxy 3 methylvalerate -> 3MOP + H2O  (cytosol_0)
   Genes: CLO1313_RS01570_CDS_1 [CLO1313_RS01570]

Genes: CLO1313_RS00530_CDS_1, CLO1313_RS00535_CDS_1, CLO1313_RS01575_CDS_1, CLO1313_RS06910_CDS_1, CLO1313_RS01570_CDS_1, CLO1313_RS04395_CDS_1, CLO1313_RS00545_CDS_1, CLO1313_RS03665_CDS_1, CLO1313_RS00540_CDS_1, CLO1313_RS14655_CDS_1, CLO1313_RS14650_CDS_1, CLO1313_RS14645_CDS_1

Subsystem: Valine, leucine, and isoleucine metabolism